Arginine and Proline Metabolism in Salmonella enterica subsp. enterica serovar Typhimurium str. LT2
Subsystem of Salmonella_consensus_build_1 - 99287 (wbryant/incognito), a genome-scale metabolic model of Salmonella enterica subsp. enterica serovar Typhimurium str. LT2. It holds 44 reactions and 39 genes.

reaction | equation | compartment | EC | gene rule | PMID
acetylornithine deacetylase | H2O + N2-Acetyl-L-ornithine => Acetate + Ornithine | cytosol | 3.5.1.14, 3.5.1.16 | argE | -
Ornithine Decarboxylase | H + Ornithine => CO2 + Putrescine | cytosol | 4.1.1.17 | speC or speF | -
Putrescine Transaminase | 2-Oxoglutarate + Putrescine => L-Glutamate + 4-Aminobutanal | cytosol | 2.6.1.29, 2.6.1.82 | oat | -
Aminobutyraldehyde dehydrogenase | H2O + Nicotinamide-adenine-dinucleotide + 4-Aminobutanal => Nicotinamide-adenine-dinucleotide--reduced + 4-Aminobutanoate + 2 H | cytosol | 1.2.1.-, 1.2.1.19, 1.2.1.3 | ydcW | -
4 aminobutyrate transaminase | 4-Aminobutanoate + 2-Oxoglutarate => L-Glutamate + Succinic-semialdehyde | cytosol | 2.6.1.19 | gabT | -
N acetylglutamate synthase | L-Glutamate + Acetyl-CoA => H + Coenzyme-A + N-Acetyl-L-glutamate | cytosol | 2.3.1.1 | argA | -
acetylglutamate kinase | ATP + N-Acetyl-L-glutamate => ADP + N-Acetyl-L-glutamyl-5-phosphate | cytosol | 2.7.2.8 | argB | -
N acetyl g glutamyl phosphate reductase | Phosphate + Nicotinamide-adenine-dinucleotide-phosphate + N-Acetyl-L-glutamate-5-semialdehyde <=> H + Nicotinamide-adenine-dinucleotide-phosphate--reduced + N-Acetyl-L-glutamyl-5-phosphate | cytosol | 1.2.1.38 | argC | -
glutamate 5 semialdehyde dehydrogenase | H + Nicotinamide-adenine-dinucleotide-phosphate--reduced + L-Glutamate-5-phosphate => Phosphate + Nicotinamide-adenine-dinucleotide-phosphate + L-Glutamate-5-semialdehyde | cytosol | 1.2.1.41 | proA | -
L glutamate 5 semialdehyde dehydratase spontaneous | L-Glutamate-5-semialdehyde => H2O + H + 1-Pyrroline-5-carboxylate | cytosol | - | none (spontaneous) | -
1 pyrroline 5 carboxylate dehydrogenase | 2 H2O + Nicotinamide-adenine-dinucleotide + 1-Pyrroline-5-carboxylate => H + Nicotinamide-adenine-dinucleotide--reduced + L-Glutamate | cytosol | 1.2.1.88, 1.5.1.12 | putA | -
acetylornithine transaminase | 2-Oxoglutarate + N2-Acetyl-L-ornithine <=> L-Glutamate + N-Acetyl-L-glutamate-5-semialdehyde | cytosol | 2.6.1.11 | argD or astC | -
N acetylornithine deacetylase | H2O + N-Acetyl-L-glutamate-5-semialdehyde => Acetate + L-Glutamate-5-semialdehyde | cytosol | - | argE | -
glutamate 5 kinase | ATP + L-Glutamate => ADP + L-Glutamate-5-phosphate | cytosol | 2.7.2.11 | proB | -
2 keto 4 methylthiobutyrate transamination | L-Glutamate + 2-keto-4-methylthiobutyrate => 2-Oxoglutarate + L-Methionine | cytosol | 2.6.1.5, 2.6.1.57 | tyrB | -
Succinylornithine transaminase | 2-Oxoglutarate + N2-Succinyl-L-ornithine => L-Glutamate + N2-Succinyl-L-glutamate-5-semialdehyde | cytosol | 2.6.1.81 | astC | -
Succinylglutamic semialdehyde dehydrogenase | H2O + Nicotinamide-adenine-dinucleotide + N2-Succinyl-L-glutamate-5-semialdehyde => Nicotinamide-adenine-dinucleotide--reduced + N2-Succinyl-L-glutamate + 2 H | cytosol | 1.2.1.71 | astD | -
Succinylglutamate desuccinylase | H2O + N2-Succinyl-L-glutamate => L-Glutamate + Succinate | cytosol | 3.5.1.96 | astE | -
pyrroline 5 carboxylate reductase | 2 H + Nicotinamide-adenine-dinucleotide-phosphate--reduced + 1-Pyrroline-5-carboxylate => Nicotinamide-adenine-dinucleotide-phosphate + L-Proline | cytosol | 1.5.1.2 | proC | -
succinate semialdehyde dehydrogenase NADP | H2O + Nicotinamide-adenine-dinucleotide-phosphate + Succinic-semialdehyde => Nicotinamide-adenine-dinucleotide-phosphate--reduced + Succinate + 2 H | cytosol | 1.2.1.16, 1.2.1.79 | gabD | -
Proline dehydrogenase | Flavin-adenine-dinucleotide-oxidized + L-Proline => H + Flavin-adenine-dinucleotide-reduced + 1-Pyrroline-5-carboxylate | cytosol | 1.5.-.-, 1.5.99.8 | putA | -
succinate semialdehyde dehydrogenase NAD | H2O + Nicotinamide-adenine-dinucleotide + Succinic-semialdehyde => Nicotinamide-adenine-dinucleotide--reduced + Succinate + 2 H | cytosol | 1.2.1.16, 1.2.1.24 | - | -
spermidine synthase | S-Adenosylmethioninamine + Putrescine => H + Spermidine + 5-Methylthioadenosine | cytosol | 2.5.1.16 | speE | -
methylthioadenosine nucleosidase | H2O + 5-Methylthioadenosine => Adenine + 5-Methylthio-D-ribose | cytosol | 3.2.2.16, 3.2.2.9 | pfs | -
5 methylthioribose kinase | ATP + 5-Methylthio-D-ribose => ADP + H + 5-Methylthio-5-deoxy-D-ribose-1-phosphate | cytosol | 2.7.1.100 | - | -
5 methylthioribose 1 phosphate isomerase | 5-Methylthio-5-deoxy-D-ribose-1-phosphate <=> 5-Methylthio-5-deoxy-D-ribulose-1-phosphate | cytosol | 5.3.1.23 | - | -
5 Methylthio 5 deoxy D ribulose 1 phosphate dehydratase | 5-Methylthio-5-deoxy-D-ribulose-1-phosphate => H2O + 2-3-diketo-5-methylthio-1-phosphopentane | cytosol | 4.2.1.109 | - | -
2 3 diketo 5 methylthio 1 phosphopentane degradation reaction | H2O + O2 + 2-3-diketo-5-methylthio-1-phosphopentane => Phosphate + Formate + 2-keto-4-methylthiobutyrate + 2 H | cytosol | - | - | -
2 3 diketo 5 methylthio 1 phosphopentane degradation reaction | 3 H2O + 2 Nicotinamide-adenine-dinucleotide + 2-3-diketo-5-methylthio-1-phosphopentane => Phosphate + Formate + 2-keto-4-methylthiobutyrate + 2 Nicotinamide-adenine-dinucleotide--reduced + 4 H | cytosol | - | - | -
Glutathionylspermidine synthetase | ATP + Reduced-glutathione + Spermidine => ADP + Phosphate + H + Glutathionylspermidine | cytosol | 6.3.1.8, 6.3.1.9 | gsp | -
Glutathionylspermidine amidase | H2O + Glutathionylspermidine => Reduced-glutathione + Spermidine | cytosol | 3.5.1.-, 3.5.1.78 | gsp | -
Spermidine acetyltransferase | Acetyl-CoA + Spermidine => H + Coenzyme-A + N1-Acetylspermidine | cytosol | 2.3.1.57 | speG | -
Spermidine acetyltransferase N8 | Acetyl-CoA + Spermidine => H + Coenzyme-A + N8-Acetylspermidine | cytosol | 2.3.1.57, 2.6.1.29 | speG | -
ornithine carbamoyltransferase | Ornithine + Carbamoyl-phosphate <=> Phosphate + H + L-Citrulline | cytosol | 2.1.3.3 | argI or STM4465 | -
argininosuccinate synthase | ATP + L-Aspartate + L-Citrulline => H + Diphosphate + AMP + N-omega--L-Arginino-succinate | cytosol | 6.3.4.5 | argG | -
argininosuccinate lyase | N-omega--L-Arginino-succinate <=> Fumarate + L-Arginine | cytosol | 4.3.2.1 | argH | -
arginine decarboxylase | H + L-Arginine => CO2 + Agmatine | cytosol | 4.1.1.19 | adi or speA | -
agmatinase | H2O + Agmatine => Urea + Putrescine | cytosol | 3.5.3.11 | speB | -
Arginine succinyltransferase | Succinyl-CoA + L-Arginine => H + Coenzyme-A + N2-Succinyl-L-arginine | cytosol | 2.3.1.109 | astA | -
Succinylarginine dihydrolase | 2 H2O + 2 H + N2-Succinyl-L-arginine => CO2 + N2-Succinyl-L-ornithine + 2 Ammonium | cytosol | 3.5.3.23 | astB | -
adenosylmethionine decarboxylase | H + S-Adenosyl-L-methionine => CO2 + S-Adenosylmethioninamine | cytosol | 4.1.1.50 | speD | -
aminopeptidase pro gly | H2O + L-Prolinylglycine => Glycine + L-Proline | cytosol | - | pepB or pepA or pepD or pepN | -
arginine decarboxylase | H + L-Arginine => Agmatine + CO2 | periplasm | 4.1.1.19 | speA | -
carbamoyl phosphate synthase glutamine hydrolysing | 2 ATP + H2O + Bicarbonate + L-Glutamine => Phosphate + L-Glutamate + Carbamoyl-phosphate + 2 ADP + 2 H | cytosol | 6.3.5.5 | carA and carB | -

Genes: gabT, ydcW, argB, argA, argE, argD, astC, speD, speB, argC, pepB, pepA, pepD, pepN, adi, speA, argH, argG, astA, carA, carB, proA, proB, gsp, pfs, speC, speF, putA, proC, oat, astB, astE, astD, speG, speE, gabD, tyrB, argI, STM4465